A KEGG organism pathway
Organism: Mycobacterium sp. EPa45 (Prokaryotes > Bacteria > Actinomycetota > Mycobacterium)
Genes are placed on KEGG's reference pathway by orthology. The organism may not use every step.

Reaction sequence 1:
Step 1: ADP => dADP. dADP + Thioredoxin disulfide + H2O <=> Thioredoxin + ADP (R02017, EC 1.17.4.1). Catalysed by ribonucleoside-diphosphate reductase alpha chain: AB431_09895; ribonucleoside-diphosphate reductase beta chain: AB431_09960.
Step 2: dADP <=> dATP. ATP + dADP <=> ADP + dATP (R01137, EC 2.7.4.6). Catalysed by nucleoside-diphosphate kinase: AB431_20265.
Step 3: New starting compound: GDP => dGDP. dGDP + Thioredoxin disulfide + H2O <=> GDP + Thioredoxin (R02019, EC 1.17.4.1). Catalysed by ribonucleoside-diphosphate reductase alpha chain: AB431_09895; ribonucleoside-diphosphate reductase beta chain: AB431_09960.
Step 4: dGDP <=> dGTP. ATP + dGDP <=> ADP + dGTP (R01857, EC 2.7.4.6). Catalysed by nucleoside-diphosphate kinase: AB431_20265.
Step 5: New starting compound: CDP => dCDP. dCDP + Thioredoxin disulfide + H2O <=> Thioredoxin + CDP (R02024, EC 1.17.4.1). Catalysed by ribonucleoside-diphosphate reductase alpha chain: AB431_09895; ribonucleoside-diphosphate reductase beta chain: AB431_09960.
Step 6: dCDP <=> dCTP. ATP + dCDP <=> ADP + dCTP (R02326, EC 2.7.4.6). Catalysed by nucleoside-diphosphate kinase: AB431_20265.
Step 7: New starting compound: UDP <=> dUDP. dUDP + Thioredoxin disulfide + H2O <=> Thioredoxin + UDP (R02018, EC 1.17.4.1). Catalysed by ribonucleoside-diphosphate reductase alpha chain: AB431_09895; ribonucleoside-diphosphate reductase beta chain: AB431_09960.
Step 8: dUDP <=> dUTP. ATP + dUDP <=> ADP + dUTP (R02331, EC 2.7.4.6). Catalysed by nucleoside-diphosphate kinase: AB431_20265.

Reaction sequence 2:
Step 1: UDP <=> dUDP. Reaction R02018 (AB431_09895, AB431_09960), as in step 7 of reaction sequence 1.
Step 2: dUDP <=> dUTP. Reaction R02331 (AB431_20265), as in step 8 of reaction sequence 1.
Step 3: dUTP => dUMP. dUTP + H2O <=> dUMP + Diphosphate (R02100, EC 3.6.1.23). Catalysed by dUTP diphosphatase: AB431_11935.
Step 4: dUMP => dTMP. dUMP + 5,10-Methylenetetrahydrofolate <=> Dihydrofolate + dTMP (R02101, EC 2.1.1.45). Catalysed by thymidylate synthase: AB431_11580. Alternatively: 5,10-Methylenetetrahydrofolate + dUMP + NADPH + H+ <=> Tetrahydrofolate + dTMP + NADP+ (R06613, EC 2.1.1.148). Catalysed by thymidylate synthase (FAD): thyX (AB431_11605).
Step 5: dTMP => dTDP. ATP + dTMP <=> ADP + dTDP (R02094, EC 2.7.4.9). Catalysed by dTMP kinase: AB431_07940.
Step 6: dTDP <=> dTTP. ATP + dTDP <=> ADP + dTTP (R02093, EC 2.7.4.6). Catalysed by nucleoside-diphosphate kinase: AB431_20265.

Reaction sequence 3:
Step 1: IMP => Xanthosine 5'-phosphate. IMP + NAD+ + H2O <=> Xanthosine 5'-phosphate + NADH + H+ (R01130, EC 1.1.1.205). Catalysed by IMP dehydrogenase: AB431_07015, AB431_07020.
Step 2: Xanthosine 5'-phosphate => GMP. ATP + Xanthosine 5'-phosphate + Ammonia <=> AMP + Diphosphate + GMP (R01230, EC 6.3.5.2). Catalysed by GMP synthase (glutamine-hydrolysing): AB431_07055. Alternatively: ATP + Xanthosine 5'-phosphate + L-Glutamine + H2O <=> AMP + Diphosphate + GMP + L-Glutamate (R01231, EC 6.3.5.2). Catalysed by GMP synthase (glutamine-hydrolysing): AB431_07055.
Step 3: GMP <=> GDP. ATP + GMP <=> ADP + GDP (R00332, EC 2.7.4.8). Catalysed by guanylate kinase: AB431_13225.
Step 4: GDP <=> GTP. ATP + GDP <=> ADP + GTP (R00330, EC 2.7.4.6). Catalysed by nucleoside-diphosphate kinase: AB431_20265.

Reaction sequence 4:
Step 1: UMP <=> UDP. ATP + UMP <=> ADP + UDP (R00158, EC 2.7.4.22). Catalysed by uridylate kinase: pyrH (AB431_10925).
Step 2: UDP <=> UTP. ATP + UDP <=> ADP + UTP (R00156, EC 2.7.4.6). Catalysed by nucleoside-diphosphate kinase: AB431_20265.
Step 3: UTP => CTP. ATP + UTP + Ammonia <=> ADP + Orthophosphate + CTP (R00571, EC 6.3.4.2). Catalysed by CTP synthase: AB431_17740. Alternatively: ATP + UTP + L-Glutamine + H2O <=> ADP + Orthophosphate + CTP + L-Glutamate (R00573, EC 6.3.4.2). Catalysed by CTP synthase: AB431_17740.
Step 4: CTP <=> CDP. ATP + CDP <=> ADP + CTP (R00570, EC 2.7.4.6). Catalysed by nucleoside-diphosphate kinase: AB431_20265.

Reaction sequence 5 (genes listed for only part of it):
Step 1: AMP => IMP. Reaction R00181. No gene is listed for this step.
Step 2: IMP => Inosine. IMP + H2O <=> Inosine + Orthophosphate (R01126, EC 3.1.3.5). Catalysed by 5'-nucleotidase: AB431_24580; 5'-nucleotidase: AB431_10805.
Step 3: From the substrate of step 1: AMP => Adenosine. AMP + H2O <=> Adenosine + Orthophosphate (R00183, EC 3.1.3.5). Catalysed by 5'-nucleotidase: AB431_24580; 5'-nucleotidase: AB431_10805.
Step 4: Adenosine => Inosine. Adenosine + H2O <=> Inosine + Ammonia (R01560, EC 3.5.4.4). Catalysed by adenosine deaminase: AB431_07410; purine-nucleoside/S-methyl-5'-thioadenosine phosphorylase / adenosine deaminase: AB431_18595.
Step 5: Inosine <=> Hypoxanthine. Inosine + Orthophosphate <=> Hypoxanthine + alpha-D-Ribose 1-phosphate (R01863, EC 2.4.2.1). Catalysed by purine-nucleoside phosphorylase: AB431_07450; purine-nucleoside/S-methyl-5'-thioadenosine phosphorylase / adenosine deaminase: AB431_18595.
Step 6: Hypoxanthine => Xanthine. Hypoxanthine + NAD+ + H2O <=> Xanthine + NADH + H+ (R01768, EC 1.17.1.4). Catalysed by xanthine dehydrogenase YagR molybdenum-binding subunit: AB431_17955; xanthine dehydrogenase YagS FAD-binding subunit: AB431_17945; xanthine dehydrogenase YagT iron-sulfur-binding subunit: AB431_17950.
Step 7: Xanthine => Urate. Xanthine + NAD+ + H2O <=> Urate + NADH + H+ (R02103, EC 1.17.1.4). Catalysed by xanthine dehydrogenase YagR molybdenum-binding subunit: AB431_17955; xanthine dehydrogenase YagS FAD-binding subunit: AB431_17945; xanthine dehydrogenase YagT iron-sulfur-binding subunit: AB431_17950.

Reaction sequence 6:
Step 1: IMP => N6-(1,2-Dicarboxyethyl)-AMP. GTP + IMP + L-Aspartate <=> GDP + Orthophosphate + N6-(1,2-Dicarboxyethyl)-AMP (R01135, EC 6.3.4.4). Catalysed by adenylosuccinate synthase: AB431_03005.
Step 2: N6-(1,2-Dicarboxyethyl)-AMP => AMP. N6-(1,2-Dicarboxyethyl)-AMP <=> Fumarate + AMP (R01083, EC 4.3.2.2). Catalysed by adenylosuccinate lyase: AB431_25490.
Step 3: AMP <=> ADP. ATP + AMP <=> 2 ADP (R00127, EC 2.7.4.3). Catalysed by adenylate kinase: AB431_05800.
Step 4: ADP <=> ATP. ATP + NDP <=> ADP + Nucleoside triphosphate (R00331, EC 2.7.4.6). Catalysed by nucleoside-diphosphate kinase: AB431_20265.

Reaction sequence 7 (genes listed for only part of it):
Step 1: GMP => Guanosine. GMP + H2O <=> Guanosine + Orthophosphate (R01227, EC 3.1.3.5). Catalysed by 5'-nucleotidase: AB431_24580; 5'-nucleotidase: AB431_10805.
Step 2: Guanosine <=> Guanine. Guanosine + Orthophosphate <=> Guanine + alpha-D-Ribose 1-phosphate (R02147, EC 2.4.2.1). Catalysed by purine-nucleoside phosphorylase: AB431_07450; purine-nucleoside/S-methyl-5'-thioadenosine phosphorylase / adenosine deaminase: AB431_18595.
Step 3: Guanine => Xanthine. Reaction R01676. No gene is listed for this step.
Step 4: Xanthine => Urate. Reaction R02103 (AB431_17955, AB431_17945, AB431_17950), as in step 7 of reaction sequence 5.

Further reactions:
- Adenine <=> AMP. AMP + Diphosphate <=> Adenine + 5-Phospho-alpha-D-ribose 1-diphosphate (R00190, EC 2.4.2.7). Catalysed by adenine phosphoribosyltransferase: AB431_12715.
- Hypoxanthine => IMP. IMP + Diphosphate <=> Hypoxanthine + 5-Phospho-alpha-D-ribose 1-diphosphate (R01132, EC 2.4.2.8). Catalysed by hypoxanthine phosphoribosyltransferase: AB431_26835.
- GMP => IMP. IMP + Ammonia + NADP+ <=> GMP + NADPH + H+ (R01134, EC 1.7.1.7). Catalysed by GMP reductase: AB431_16975.
- dGTP => Deoxyguanosine. dGTP + H2O <=> Deoxyguanosine + Triphosphate (R01856, EC 3.1.5.1). Catalysed by dGTPase: AB431_19790.
- dGMP => Deoxyguanosine. dGMP + H2O <=> Deoxyguanosine + Orthophosphate (R01968, EC 3.1.3.5). Catalysed by 5'-nucleotidase: AB431_24580; 5'-nucleotidase: AB431_10805.
- Deoxyguanosine <=> Guanine. Deoxyguanosine + Orthophosphate <=> Guanine + 2-Deoxy-D-ribose 1-phosphate (R01969, EC 2.4.2.1). Catalysed by purine-nucleoside phosphorylase: AB431_07450.
- Guanine => GMP. GMP + Diphosphate <=> Guanine + 5-Phospho-alpha-D-ribose 1-diphosphate (R01229, EC 2.4.2.8). Catalysed by hypoxanthine phosphoribosyltransferase: AB431_26835.
- dGMP <=> dGDP. ATP + dGMP <=> ADP + dGDP (R02090, EC 2.7.4.8). Catalysed by guanylate kinase: AB431_13225.
- Cytosine => Uracil. Cytosine + H2O <=> Uracil + Ammonia (R00974, EC 3.5.4.1). Catalysed by cytosine/creatinine deaminase: AB431_20620.
- Uracil => UMP. UMP + Diphosphate <=> Uracil + 5-Phospho-alpha-D-ribose 1-diphosphate (R00966, EC 2.4.2.9). Catalysed by uracil phosphoribosyltransferase: AB431_01115, AB431_07430; pyrimidine operon attenuation protein / uracil phosphoribosyltransferase: AB431_13180.
- UMP => Uridine. UMP + H2O <=> Uridine + Orthophosphate (R00963, EC 3.1.3.5). Catalysed by 5'-nucleotidase: AB431_24580; 5'-nucleotidase: AB431_10805.
- CMP => Cytidine. CMP + H2O <=> Cytidine + Orthophosphate (R00511, EC 3.1.3.5). Catalysed by 5'-nucleotidase: AB431_24580; 5'-nucleotidase: AB431_10805.
- CMP <=> CDP. ATP + CMP <=> ADP + CDP (R00512, EC 2.7.4.25). Catalysed by CMP/dCMP kinase: AB431_17705.
- Cytidine => Uridine. Cytidine + H2O <=> Uridine + Ammonia (R01878, EC 3.5.4.5). Catalysed by cytidine deaminase: AB431_07400.
- dUMP => dUDP. ATP + dUMP <=> ADP + dUDP (R02098, EC 2.7.4.9). Catalysed by dTMP kinase: AB431_07940.
- dUMP => Deoxyuridine. dUMP + H2O <=> Deoxyuridine + Orthophosphate (R02102, EC 3.1.3.5). Catalysed by 5'-nucleotidase: AB431_24580; 5'-nucleotidase: AB431_10805.
- dCMP => Deoxycytidine. dCMP + H2O <=> Deoxycytidine + Orthophosphate (R01664, EC 3.1.3.5). Catalysed by 5'-nucleotidase: AB431_24580; 5'-nucleotidase: AB431_10805.
- dCMP <=> dCDP. ATP + dCMP <=> ADP + dCDP (R01665, EC 2.7.4.25). Catalysed by CMP/dCMP kinase: AB431_17705.
- Deoxycytidine => Deoxyuridine. Deoxycytidine + H2O <=> Deoxyuridine + Ammonia (R02485, EC 3.5.4.5). Catalysed by cytidine deaminase: AB431_07400.
- dCTP => dUTP. dCTP + H2O <=> dUTP + Ammonia (R02325, EC 3.5.4.13). Catalysed by dCTP deaminase: AB431_02615.
- dTMP => Thymidine. dTMP + H2O <=> Thymidine + Orthophosphate (R01569, EC 3.1.3.5). Catalysed by 5'-nucleotidase: AB431_24580; 5'-nucleotidase: AB431_10805.
- Thymidine <=> Thymine. Thymidine + Orthophosphate <=> Thymine + 2-Deoxy-D-ribose 1-phosphate (R01570, EC 2.4.2.4). Catalysed by thymidine phosphorylase: AB431_07405.
- dTTP => dTMP. dTTP + H2O <=> dTMP + Diphosphate (R11323, EC 3.6.1.9, 3.6.1.-). Catalysed by nucleoside triphosphate diphosphatase: AB431_23555; nucleoside triphosphate pyrophosphatase: AB431_07700.
- Inosine => Hypoxanthine. Inosine + H2O <=> Hypoxanthine + D-Ribose (R01770, EC 3.2.2.1). Catalysed by purine nucleosidase: AB431_07075.
- Adenosine <=> AMP. ATP + Adenosine <=> ADP + AMP (R00185, EC 2.7.1.20). Catalysed by adenosine kinase: AB431_18830.
- Adenosine => Adenine. Adenosine + H2O <=> Adenine + D-Ribose (R01245, EC 3.2.2.1). Catalysed by purine nucleosidase: AB431_07075.
- Adenosine <=> Adenine. Adenosine + Orthophosphate <=> Adenine + alpha-D-Ribose 1-phosphate (R01561, EC 2.4.2.1). Catalysed by purine-nucleoside phosphorylase: AB431_07450; purine-nucleoside/S-methyl-5'-thioadenosine phosphorylase / adenosine deaminase: AB431_18595.
- Xanthine => Xanthosine 5'-phosphate. Xanthosine 5'-phosphate + Diphosphate <=> Xanthine + 5-Phospho-alpha-D-ribose 1-diphosphate (R02142, EC 2.4.2.8). Catalysed by hypoxanthine phosphoribosyltransferase: AB431_26835.
- Xanthosine 5'-phosphate => Xanthosine. Xanthosine 5'-phosphate + H2O <=> Xanthosine + Orthophosphate (R02719, EC 3.1.3.5). Catalysed by 5'-nucleotidase: AB431_24580; 5'-nucleotidase: AB431_10805.
- Xanthosine => Xanthine. Xanthosine + H2O <=> Xanthine + D-Ribose (R02143, EC 3.2.2.1). Catalysed by purine nucleosidase: AB431_07075.
- Xanthosine <=> Xanthine. Xanthosine + Orthophosphate <=> Xanthine + alpha-D-Ribose 1-phosphate (R02297, EC 2.4.2.1). Catalysed by purine-nucleoside phosphorylase: AB431_07450.
- ATP => AMP. ATP + H2O <=> AMP + Diphosphate (R00087, EC 3.6.1.9). Catalysed by nucleoside triphosphate diphosphatase: AB431_23555.
- GTP => GMP. GTP + H2O <=> GMP + Diphosphate (R00426, EC 3.6.1.9). Catalysed by nucleoside triphosphate diphosphatase: AB431_23555.
- UTP => UMP. UTP + H2O <=> UMP + Diphosphate (R00662, EC 3.6.1.9, 3.6.1.-). Catalysed by nucleoside triphosphate diphosphatase: AB431_23555; nucleoside triphosphate pyrophosphatase: AB431_07700.
- CTP => CMP. CTP + H2O <=> CMP + Diphosphate (R00515, EC 3.6.1.9, 3.6.1.-). Catalysed by nucleoside triphosphate diphosphatase: AB431_23555; nucleoside triphosphate pyrophosphatase: AB431_07700.
- Guanosine => Guanine. Guanosine + H2O <=> Guanine + D-Ribose (R01677, EC 3.2.2.1). Catalysed by purine nucleosidase: AB431_07075.
- XTP => Xanthosine 5'-phosphate. XTP + H2O <=> Xanthosine 5'-phosphate + Diphosphate (R02720, EC 3.6.1.66). Catalysed by XTP/dITP diphosphohydrolase: AB431_22020.
- dIDP <=> dITP. ATP + dIDP <=> ADP + dITP (R03530, EC 2.7.4.6). Catalysed by nucleoside-diphosphate kinase: AB431_20265.
- dITP => 2'-Deoxyinosine 5'-phosphate. dITP + H2O <=> 2'-Deoxyinosine 5'-phosphate + Diphosphate (R03531, EC 3.6.1.66). Catalysed by XTP/dITP diphosphohydrolase: AB431_22020.
- 2'-Deoxyinosine 5'-phosphate => Deoxyinosine. 2'-Deoxyinosine 5'-phosphate + H2O <=> Deoxyinosine + Orthophosphate (R12958, EC 3.1.3.5). Catalysed by 5'-nucleotidase: AB431_24580; 5'-nucleotidase: AB431_10805.
- Deoxyinosine <=> Hypoxanthine. Deoxyinosine + Orthophosphate <=> Hypoxanthine + 2-Deoxy-D-ribose 1-phosphate (R02748, EC 2.4.2.1). Catalysed by purine-nucleoside phosphorylase: AB431_07450.
- IDP <=> ITP. ATP + IDP <=> ADP + ITP (R00722, EC 2.7.4.6). Catalysed by nucleoside-diphosphate kinase: AB431_20265.
- dAMP <=> dADP. ATP + dAMP <=> ADP + dADP (R01547, EC 2.7.4.3). Catalysed by adenylate kinase: AB431_05800.
- dAMP => Deoxyadenosine. dAMP + H2O <=> Deoxyadenosine + Orthophosphate (R02088, EC 3.1.3.5). Catalysed by 5'-nucleotidase: AB431_24580; 5'-nucleotidase: AB431_10805.
- Deoxyadenosine => Deoxyinosine. Deoxyadenosine + H2O <=> Deoxyinosine + Ammonia (R02556, EC 3.5.4.4). Catalysed by adenosine deaminase: AB431_07410.
- Deoxyadenosine <=> Adenine. Deoxyadenosine + Orthophosphate <=> Adenine + 2-Deoxy-D-ribose 1-phosphate (R02557, EC 2.4.2.1). Catalysed by purine-nucleoside phosphorylase: AB431_07450.

Name of this pathway: Nucleotide metabolism - Mycobacterium sp. EPa45
KEGG pathway mye01232
Class: Pathway map

Modules complete in this genome:
- Adenine ribonucleotide biosynthesis, IMP => ADP,ATP (M00049)
- Guanine ribonucleotide biosynthesis, IMP => GDP,GTP (M00050)
- Pyrimidine ribonucleotide biosynthesis, UMP => UDP/UTP,CDP/CTP (M00052)
- Deoxyribonucleotide biosynthesis, ADP/GDP/CDP/UDP => dATP/dGTP/dCTP/dUTP (M00053)
- Pyrimidine deoxyribonucleotide biosynthesis, UDP => dTTP (M00938)
- Adenine ribonucleotide degradation, AMP => Urate (M00958)
